Citric Acid Cycle in an organism or community that the file does not name
Subsystem of bg11-EX_photon_e:95.61-rnase_mutant_39Context_Model (extrevaro/e-merlin), a genome-scale metabolic model of an organism or community that the file does not name. It holds 6 reactions and 7 genes.
The model file names no subsystems; reactions are grouped by the subsystem or pathway that their identifiers have in BiGG, VMH, KEGG or MetaCyc, so a group may be only a fragment of its pathway.

reaction | equation | compartment | EC | gene rule | PMID
FUM: Fumarase | H2O + Fumarate ⇌ L-Malate | cytosol | 4.2.1.2 | SGL_RS13465 | -
MDH: Malate dehydrogenase | Nicotinamide adenine dinucleotide + L-Malate ⇌ H+ + Nicotinamide adenine dinucleotide - reduced + Oxaloacetate | cytosol | 1.1.1.299, 1.1.1.37 | SGL_RS14885 | -
CS: Citrate synthase | H2O + Acetyl-CoA + Oxaloacetate → H+ + Coenzyme A + Citrate | cytosol | 2.3.3.1, 2.3.3.16, 2.3.3.3 | SGL_RS13790 | -
ACONT: Aconitate hydratase | Citrate ⇌ Isocitrate | cytosol | 4.2.1.3 | SGL_RS17360 | -
ICDHyr: Isocitrate dehydrogenase (NADP) | Nicotinamide adenine dinucleotide phosphate + Isocitrate → Nicotinamide adenine dinucleotide phosphate - reduced + CO2 + 2-Oxoglutarate | cytosol | 1.1.1.42 | SGL_RS03210 | -
SUCOAS: Succinyl-CoA synthetase (ADP-forming) | ATP C10H12N5O13P3 + Coenzyme A + Succinate ⇌ ADP C10H12N5O10P2 + Phosphate + Succinyl-CoA | cytosol | 6.2.1.5 | SGL_RS03770 and SGL_RS11225 | -